One subsystem of Shewanella_sp__S8_bc8__testmultiplegenomes_RAST_fbamodel_SEED_model (TheMEMOLab/SalmonMicrobialGenomeAtlas_SMGA), a genome-scale metabolic model of Shewanella sp. S8: 9 reactions and 8 genes.
The model file names no subsystems; reactions are grouped by the subsystem or pathway that their identifiers have in BiGG, VMH, KEGG or MetaCyc, so a group may be only a fragment of its pathway.

1. D ribulose 5 phosphate formate lyase L 3 4 dihydroxybutan 2 one 4 phosphate forming, EC 4.1.99.12
   D-Ribulose5-phosphate => Formate + H+ + 3-4-dihydroxy-2-butanone4-phosphate  (cytosol_0)
   Genes: Shewanella_sp._S8_bc8__testmultiplegenomes.RAST.CDS.2137 or Shewanella_sp._S8_bc8__testmultiplegenomes.RAST.CDS.692

2. 5 amino 6 D ribitylaminouracil butanedionetransferase, EC 2.5.1.78
   4--1-D-Ribitylamino-5-aminouracil + 3-4-dihydroxy-2-butanone4-phosphate => 2 H2O + Phosphate + H+ + 6-7-Dimethyl-8--1-D-ribityllumazine  (cytosol_0)
   Genes: Shewanella_sp._S8_bc8__testmultiplegenomes.RAST.CDS.2138

3. 6 7 Dimethyl 8 1 D ribityllumazine 6 7 dimethyl 8 1 D ribityllumazine 2 3 butanediyltransferase, EC 2.5.1.9
   H+ + 2 6-7-Dimethyl-8--1-D-ribityllumazine => Riboflavin + 4--1-D-Ribitylamino-5-aminouracil  (cytosol_0)
   Genes: Shewanella_sp._S8_bc8__testmultiplegenomes.RAST.CDS.3161 or Shewanella_sp._S8_bc8__testmultiplegenomes.RAST.CDS.2136

4. ATP:riboflavin 5'-phosphotransferase, EC 2.7.1.26
   ATP + Riboflavin <=> ADP + FMN + H+  (cytosol_0)
   Genes: Shewanella_sp._S8_bc8__testmultiplegenomes.RAST.CDS.4207

5. ATP:FMN adenylyltransferase, EC 2.7.7.2
   ATP + FMN => PPi + FAD  (cytosol_0)
   Genes: Shewanella_sp._S8_bc8__testmultiplegenomes.RAST.CDS.4207

6. GTP 7 8 8 9 dihydrolase diphosphate forming, EC 3.5.4.25
   3 H2O + GTP => PPi + Formate + 3 H+ + 2,5-Diamino-6-(5'-phosphoribosylamino)-4-pyrimidineone  (cytosol_0)
   Genes: Shewanella_sp._S8_bc8__testmultiplegenomes.RAST.CDS.3666 or Shewanella_sp._S8_bc8__testmultiplegenomes.RAST.CDS.2137

7. 2 5 Diamino 6 hydroxy 4 5 phosphoribosylamino pyrimidine 2 aminohydrolase, EC 3.5.4.26
   H2O + H+ + 2,5-Diamino-6-(5'-phosphoribosylamino)-4-pyrimidineone => NH3 + 5-Amino-6--5-phosphoribosylaminouracil  (cytosol_0)
   Genes: Shewanella_sp._S8_bc8__testmultiplegenomes.RAST.CDS.2135

8. 5-amino-6-(5-phosphoribitylamino)uracil:NADP+ 1'-oxidoreductase, EC 1.1.1.193
   NADP + 5-Amino-6--5-phosphoribitylaminouracil <=> NADPH + H+ + 5-Amino-6--5-phosphoribosylaminouracil  (cytosol_0)
   Genes: Shewanella_sp._S8_bc8__testmultiplegenomes.RAST.CDS.2135

9. 2,5-diamino-6-ribitylamino-4(3H)-pyrimidinone 5'-phosphate deaminase, EC 3.5.4.-
   H2O + H+ + 2,5-diamino-6-ribitylamino-4(3H)-pyrimidinone 5'-phosphate => NH3 + 5-Amino-6--5-phosphoribitylaminouracil  (cytosol_0)
   Genes: Shewanella_sp._S8_bc8__testmultiplegenomes.RAST.CDS.2135

Genes: Shewanella_sp._S8_bc8__testmultiplegenomes.RAST.CDS.2137, Shewanella_sp._S8_bc8__testmultiplegenomes.RAST.CDS.692, Shewanella_sp._S8_bc8__testmultiplegenomes.RAST.CDS.4207, Shewanella_sp._S8_bc8__testmultiplegenomes.RAST.CDS.3666, Shewanella_sp._S8_bc8__testmultiplegenomes.RAST.CDS.2138, Shewanella_sp._S8_bc8__testmultiplegenomes.RAST.CDS.3161, Shewanella_sp._S8_bc8__testmultiplegenomes.RAST.CDS.2136, Shewanella_sp._S8_bc8__testmultiplegenomes.RAST.CDS.2135

Subsystem: Riboflavin metabolism